One subsystem of AGORA2 Escherichia coli 2861200, a genome-scale metabolic model of Escherichia coli 2861200, version 2.01: 8 reactions and 20 genes.

reaction | equation | compartment | EC | gene rule | PMID
N-acetylglutamate synthase | Acetyl-CoA + L-glutamate => N-acetyl-L-glutamate(2-) + CoA + H+ | cytosol | 2.3.1.1 | 1116023.3.3358_1.peg | -
Acetylornithine deacetylase, reversible | N(2)-acetyl-L-ornithine + H2O <=> Acetate + Ornithine | cytosol | 3.5.1.14, 3.5.1.16 | 1116023.3.1646_14.peg or 1116023.3.2142_10.peg or 1116023.3.3170_14.peg or 1116023.3.4037.peg | -
Glycine Amidinotransferase, Cytosolic | L-arginine + Glycine <=> guanidinoacetic acid + Ornithine | cytosol | 2.1.4.1 | EC2861200_RS01650 or WP_001410759.1 or EC2861200_RS23730 or EC2861200_RS05390 or EC2861200_RS14685 or WP_000130189.1 | -
ornithine carbamoyltransferase | Carbamoyl phosphate + Ornithine <=> L-citrulline + H+ + phosphate | cytosol | 2.1.3.3 | 1116023.3.5065_21.peg | -
Ornithine Decarboxylase | H+ + Ornithine => CO2 + Putrescine | cytosol | 4.1.1.17 | (EC2861200_RS04495 or WP_001326492.1 or EC2861200_RS17785) or (WP_001411004.1 or EC2861200_RS17080) | -
Spermidine Synthase | S-Adenosylmethioninamine + Putrescine => 5-Methylthioadenosine + H+ + Spermidine | cytosol | 2.5.1.16 | WP_000818415.1 or EC2861200_RS02225 | -
N-acetyl-g-glutamyl-phosphate reductase | 2-acetamido-5-oxopentanoate + NADP+ + phosphate <=> N-acetyl-L-gamma-glutamyl phosphate(3-) + H+ + NADPH | cytosol | 1.2.1.38 | 1116023.3.4751_5.peg | -
L-Glutamate 5-Semialdehyde Dehydratase (Spontaneous) | L-Glutamate 5-semialdehyde => 1-Pyrroline-5-carboxylate + H2O + H+ | cytosol | - | - | -

Genes: 1116023.3.3358_1.peg, 1116023.3.1646_14.peg, 1116023.3.2142_10.peg, 1116023.3.3170_14.peg, 1116023.3.4037.peg, 1116023.3.4751_5.peg, EC2861200_RS01650, WP_001410759.1, EC2861200_RS23730, EC2861200_RS05390, EC2861200_RS14685, WP_000130189.1, 1116023.3.5065_21.peg, EC2861200_RS04495, WP_001326492.1, EC2861200_RS17785, WP_001411004.1, EC2861200_RS17080, WP_000818415.1, EC2861200_RS02225

Subsystem: Urea cycle